Organism: Meiothermus silvanus DSM 9946
Category: Metabolite Pathway / Metabolic
Propagated by homology from SMP0653518

## Summary
The metabolism of 1-Acyl-sn-glycero-3-phosphoethanolamine compounds represents a tightly coordinated sequence of biosynthetic and degradative processes that connect lipid metabolism with central carbon pathways such as glycolysis. The pathway typically begins with the formation of glycerol 3-phosphate, generated through the NADPH-dependent reduction of dihydroxyacetone phosphate (DHAP) by glycerol-3-phosphate dehydrogenase, linking the lipid pathway to glycolytic intermediates. This glycerol 3-phosphate then serves as a foundational scaffold for phospholipid biosynthesis. In the first acylation step, glycerol-3-phosphate acyltransferase transfers an acyl group from a corresponding acyl-CoA (such as lauroyl-, myristoyl-, or palmitoyl-CoA) to the sn-1 position, producing a lysophosphatidic acid (LysoPA) species. A second acyl chain, typically unsaturated, is added at the sn-2 position by 1-acylglycerol-3-phosphate O-acyltransferase, forming a fully acylated phosphatidic acid (PA). This PA is then activated by CDP-diglyceride synthetase using cytidine triphosphate (CTP) to yield CDP-diacylglycerol (CDP-DG), a key intermediate in the biosynthesis of phospholipids. Through the action of phosphatidylserine synthase, L-serine is incorporated to form phosphatidylserine (PS), which is subsequently decarboxylated by phosphatidylserine decarboxylase to produce phosphatidylethanolamine (PE). This PE can then undergo N-acylation of its ethanolamine headgroup, catalyzed by phospholipase A1, which transfers an additional acyl group (often saturated) from an acyl-CoA to form 1-Acyl-sn-glycero-3-phosphoethanolamine (N-acyl-PE). At this point, the N-acyl-PE molecule may function as a membrane-associated signaling or structural lipid. However, it can also be routed back into central metabolism. Glycerophosphoryl diester phosphodiesterase hydrolyzes the compound to yield 1-acyl-sn-glycerol 3-phosphate, ethanolamine, and a proton. The liberated ethanolamine is further catabolized by ethanolamine ammonia-lyase, which converts it into acetaldehyde and ammonia. Acetaldehyde is then oxidized by acetaldehyde dehydrogenase in the presence of NAD⁺ and Coenzyme A to form acetyl-CoA, a core metabolic intermediate that feeds directly into the TCA cycle or glycolysis via the acetyl-CoA.

Pathway: 2-Acyl-sn-glycero-3-phosphoethanolamine (N-C16:0) metabolism (SMP0711262)